# Polyketide sugar unit biosynthesis - Enterobacter hormaechei subsp. hoffmannii ECNIH3
KEGG pathway ecla00523
Organism: Enterobacter hormaechei subsp. hoffmannii ECNIH3 (Prokaryotes > Bacteria > Enterobacteria > Enterobacter)
Projected from a reference pathway through KEGG orthologs, so not all of it need apply to this organism.
Class: Metabolism > Metabolism of terpenoids and polyketides

[dTDP-L-Rha biosynthesis, Glc-1P => dTDP-L-Rha (module M00793, complete in this genome)]
1. D-Glucose 1-phosphate => dTDP-glucose. dTTP + D-Glucose 1-phosphate <=> Diphosphate + dTDP-glucose (R02328, EC 2.7.7.24). Catalysed by glucose-1-phosphate thymidylyltransferase: ECNIH3_14035.
2. dTDP-glucose => dTDP-4-oxo-6-deoxy-D-glucose. dTDP-glucose <=> dTDP-4-oxo-6-deoxy-D-glucose + H2O (R06513, EC 4.2.1.46). Catalysed by dTDP-glucose 4,6-dehydratase: ECNIH3_14040.
3. dTDP-4-oxo-6-deoxy-D-glucose <=> dTDP-4-dehydro-beta-L-rhamnose (R06514, EC 5.1.3.13). Catalysed by dTDP-4-dehydrorhamnose 3,5-epimerase: ECNIH3_14025.
4. dTDP-4-dehydro-beta-L-rhamnose => dTDP-L-rhamnose. dTDP-L-rhamnose + NADP+ <=> dTDP-4-dehydro-beta-L-rhamnose + NADPH + H+ (R02777, EC 1.1.1.133). Catalysed by dTDP-4-dehydrorhamnose reductase: ECNIH3_14030.

[Compounds on the reference map, across all species]
D-Glucose 1-phosphate; dTDP-4-dehydro-beta-L-rhamnose; dTDP-glucose; dTDP-6-deoxy-beta-L-talose; dTDP-L-rhamnose; dTDP-4-amino-4,6-dideoxy-D-glucose; dTDP-D-glucuronate; dTDP-3,4-dioxo-2,6-dideoxy-D-glucose; dTDP-D-fucose; dTDP-4-dimethylamino-4,6-dideoxy-5-C-methyl-D-allose; dTDP-4-oxo-5-C-methyl-L-rhamnose; dTDP-4-amino-4,6-dideoxy-5-C-methyl-D-allose; dTDP-4-oxo-6-deoxy-D-glucose; dTDP-3-oxo-6-deoxy-D-glucose; dTDP-3-oxo-4,6-dideoxy-D-glucose; dTDP-3-amino-3,4,6-trideoxy-D-glucose; dTDP-D-desosamine; dTDP-6-deoxy-D-allose; dTDP-3-methyl-4-oxo-2,6-dideoxy-L-allose; dTDP-L-mycarose; Maltol; dTDP-L-megosamine; dTDP-L-olivose; dTDP-L-oleandrose; dTDP-4-oxo-2,6-dideoxy-D-glucose; dTDP-3-amino-3,6-dideoxy-D-glucose; dTDP-4-oxo-6-deoxy-D-allose; dTDP-4-oxo-2,6-dideoxy-L-mannose; dTDP-4-oxo-2,6-dideoxy-D-allose; dTDP-D-mycaminose; dTDP-3-amino-2,3,6-trideoxy-4-keto-D-glucose; dTDP-5-dimethyl-L-lyxose; dTDP-3-oxo-2,6-dideoxy-D-glucose; dTDP-2,6-dideoxy-D-kanosamine; dTDP-D-angolosamine; dTDP-4-oxo-2,3,6-trideoxy-D-glucose; dTDP-4-amino-2,3,4,6-tetradeoxy-D-glucose; dTDP-D-forosamine; dTDP-3-methyl-4-oxo-2,6-dideoxy-D-glucose; dTDP-3-amino-3,6-dideoxy-alpha-D-galactopyranose; dTDP-3-dimethylamino-3,6-dideoxy-alpha-D-galactopyranose; dTDP-3-dehydro-6-deoxy-alpha-D-galactopyranose; dTDP-3-acetamido-3,6-dideoxy-alpha-D-galactopyranose; dTDP-alpha-D-fucofuranose; dTDP-3-O-methyl-4-oxo-2,6-dideoxy-L-mannose; dTDP-3-N,N-dimethylamino-2,3,6-trideoxy-4-keto-D-glucose; dTDP-3-N,N-dimethylamino-4-oxo-2,3,6-trideoxy-L-allose; dTDP-4-hydroxyamino-4,6-dideoxy-alpha-D-glucose; dTDP-4-deoxy-4-thio-alpha-D-digitoxose; dTDP-3-O-methyl-beta-L-rhamnose; dTDP-4-oxo-alpha-D-xylose; dTDP-4-oxo-2-deoxy-alpha-D-pentos-2-ene; dTDP-4-oxo-2-deoxy-beta-L-xylose; dTDP-4-amino-2,4-dideoxy-beta-L-xylose; dTDP-4-methylamino-2,4-dideoxy-beta-L-xylose; dTDP-4-ethylamino-3-O-methyl-2,4-dideoxy-L-threo-pentopyranose; dTDP-3-methyl-4-oxo-alpha-D-ribopyranose; dTDP-madurosamine

[Modules complete in this genome]
- dTDP-L-Rha biosynthesis, Glc-1P => dTDP-L-Rha (M00793)

[Related pathways]
- Novobiocin biosynthesis; Amino sugar and nucleotide sugar metabolism; Streptomycin biosynthesis
